Folate biosynthesis in Escherichia coli O111:H- (strain 11128 / EHEC)
Subsystem of Path2Models BMID000000141459, a genome-scale metabolic model of Escherichia coli O111:H- (strain 11128 / EHEC). It holds 29 reactions and 32 genes.
The model assigns no subsystems; reactions are grouped by the KEGG pathway of their KEGG reaction, so a group may be only a fragment of its pathway. Arrows are two-way because the pipeline did not curate directions.

reaction | equation | compartment | EC | gene rule | PMID
MNXR14999_i: dihydrofolate:NAD+ oxidoreductase | H(+) + NADH(2-) + folate <=> dihydrofolate(2-) + NAD(+) | intracellular | 1.5.1.3 | ECO111_0049 | -
MNXR14705_i: 5,6,7,8-tetrahydrofolate:NAD+ oxidoreductase | H(+) + NADH(2-) + dihydrofolate(2-) <=> (6S)-5,6,7,8-tetrahydrofolate + NAD(+) | intracellular | 1.5.1.3 | ECO111_0049 or ECO111_2075 | -
MNXR14706_i: 5,6,7,8-tetrahydrofolate:NAD+ oxidoreductase | 2 H(+) + 2 NADH(2-) + folate <=> (6S)-5,6,7,8-tetrahydrofolate + 2 NAD(+) | intracellular | 1.5.1.3 | ECO111_0049 | -
MNXR1561_i: 5,6,7,8-tetrahydrofolate:NADP+ oxidoreductase | H(+) + dihydrofolate(2-) + NADPH <=> NADP(+) + (6S)-5,6,7,8-tetrahydrofolate | intracellular | 1.5.1.3 | ECO111_0049 or ECO111_2075 or MetaCyc_GJCW_49_MONOMER | -
MNXR2269_i: dihydrofolate:NADP+ oxidoreductase | H(+) + NADPH + folate <=> dihydrofolate(2-) + NADP(+) | intracellular | 1.5.1.3 | ECO111_0049 | -
MNXR32670_i: 7,8-dihydropteroate:L-glutamate ligase (ADP-forming) | H(+) + dihydrofolate(2-) + ADP + phosphate <=> ATP + L-glutamate + 7,8-dihydropteroate | intracellular | 6.3.2.12, 6.3.2.17 | ECO111_3063 or MetaCyc_GJCW_3158_MONOMER | -
MNXR55231_i: 2-amino-4-hydroxy-6-hydroxymethyl-7,8-dihydropteridine-diphosphate:4-aminobenzoate 2-amino-4-hydroxydihydropteridine-6-methenyltransferase | 2-Amino-4-hydroxy-6-hydroxymethyl-7,8-dihydropteridine diphosphate + 4-aminobenzoate <=> diphosphate(3-) + 7,8-dihydropteroate | intracellular | 2.5.1.15 | ECO111_4002 or ECO111_p1_124 or MetaCyc_GJCW_4143_MONOMER | -
MNXR1587_i: 2-amino-4-hydroxy-6-hydroxymethyl-7,8-dihydropteridine:4-aminobenzoate 2-amino-4-hydroxydihydropteridine-6-methenyltransferase | H2O + 7,8-dihydropteroate <=> 4-aminobenzoate + 2-amino-6-(hydroxymethyl)-7,8-dihydropteridin-4-ol | intracellular | 2.5.1.15 | ECO111_4002 or ECO111_p1_124 | -
MNXR55638_i: ATP:2-amino-4-hydroxy-6-hydroxymethyl-7,8-dihydropteridine 6'-pyrophosphotransferase | H(+) + 2-Amino-4-hydroxy-6-hydroxymethyl-7,8-dihydropteridine diphosphate + AMP <=> ATP + 2-amino-6-(hydroxymethyl)-7,8-dihydropteridin-4-ol | intracellular | 2.7.6.3 | ECO111_0144 or MetaCyc_GJCW_145_MONOMER | -
MNXR1567_i: 2-amino-4-hydroxy-6-(D-erythro-1,2,3-trihydroxypropyl)-7,8-dihydropteridine glycolaldehyde-lyase | 7,8-dihydroneopterin <=> glycolaldehyde + 2-amino-6-(hydroxymethyl)-7,8-dihydropteridin-4-ol | intracellular | 4.1.2.25 | ECO111_3881 or MetaCyc_GJCW_4016_MONOMER | -
MNXR467_i: 4-amino-4-deoxychorismate pyruvate-lyase | H(+) + pyruvate + 4-aminobenzoate <=> 4-amino-4-deoxychorismate(1-) | intracellular | 4.1.3.38 | ECO111_1373 or MetaCyc_GJCW_1415_MONOMER or MetaCyc_GJCW_1416_MONOMER | -
MNXR30623_i: chorismate:L-glutamine aminotransferase | chorismate(2-) + L-glutamine zwitterion <=> 4-amino-4-deoxychorismate(1-) + L-glutamate | intracellular | 2.6.1.85 | ECO111_2318 or ECO111_4170 or MetaCyc_GJCW_2382_MONOMER or MetaCyc_GJCW_4320_MONOMER | -
MNXR36005_i: Tetrahydrofolyl-[Glu](n):L-glutamate gamma-ligase (ADP-forming) | Tetrahydrofolyl-[Glu](n) + ATP + L-glutamate <=> Tetrahydrofolyl-[Glu](n) + ADP + phosphate | intracellular | 6.3.2.17 | ECO111_3063 | -
MNXR55940_i: Tetrahydrofolate:L-glutamate gamma-ligase (ADP-forming) | ATP + (6S)-5,6,7,8-tetrahydrofolate + L-glutamate <=> a tetrahydrofolate-glutamate + ADP + phosphate | intracellular | 6.3.2.17 | ECO111_3063 | -
MNXR61132_i: GTP 8,9-lyase (cyclic pyranopterin monophosphate-forming) | H2O + GTP <=> diphosphate(3-) + cyclic pyranopterin monophosphate hydrate | intracellular | 4.1.99.18 | ECO111_0842 or ECO111_0844 | -
MNXR61133_i: R09395 | cyclic pyranopterin monophosphate hydrate + 2 a sulfur acceptor <=> Molybdopterin | intracellular | - | ECO111_0845 or ECO111_0846 | -
MNXR1717_i: R04638 | H2O + 7,8-dihydroneopterin 3'-triphosphate(4-) <=> H(+) + diphosphate(3-) + 7,8-dihydroneopterin 3'-phosphate(2-) | intracellular | 3.6.1.-, 3.6.1.n4 | MetaCyc_GJCW_2454_MONOMER | -
MNXR1716_i: R04621 | phosphate + 7,8-dihydroneopterin <=> 7,8-dihydroneopterin 3'-phosphate(2-) + H2O | intracellular | 3.6.1.- | - | -
MNXR14707_i: 5,6,7,8-tetrahydrofolate:NADP+ oxidoreductase | 2 H(+) + 2 NADPH + folate <=> 2 NADP(+) + (6S)-5,6,7,8-tetrahydrofolate | intracellular | 1.5.1.3 | ECO111_0049 | -
MNXR8748_i: 7-aminomethyl-7-carbaguanine:NADP+ oxidoreductase | 3 H(+) + 7-cyano-7-deazaguanine + 2 NADPH <=> 7-ammoniomethyl-7-deazaguanine + 2 NADP(+) | intracellular | 1.7.1.13 | ECO111_3519 or MetaCyc_GJCW_3639_MONOMER | -
MNXR59148_i: GTP 8,9-hydrolase | H(+) + H2O + GTP <=> Formamidopyrimidine nucleoside triphosphate | intracellular | 3.5.4.16 | ECO111_2870 | -
MNXR59764_i: formamidopyrimidine nucleoside triphosphate amidohydrolase | H2O + Formamidopyrimidine nucleoside triphosphate <=> 2 H(+) + formate + triaminopyrimidine triphosphate | intracellular | 3.5.4.16 | ECO111_2870 | -
MNXR59765_i: 2,5-Diaminopyrimidine nucleoside triphosphate mutase | H(+) + triaminopyrimidine triphosphate <=> 2,5-Diamino-6-(5'-triphosphoryl-3',4'-trihydroxy-2'-oxopentyl)- amino-4-oxopyrimidine | intracellular | 3.5.4.16 | ECO111_2870 | -
MNXR59688_i: 2-Amino-4-hydroxy-6-(erythro-1,2,3-trihydroxypropyl) dihydropteridine triphosphate hydrolase | H(+) + H2O + 7,8-dihydroneopterin 3'-triphosphate(4-) <=> 2,5-Diamino-6-(5'-triphosphoryl-3',4'-trihydroxy-2'-oxopentyl)- amino-4-oxopyrimidine | intracellular | 3.5.4.16 | ECO111_2870 | -
MNXR19155_i: 7-carboxy-7-carbaguanine:ammonia ligase (ADP-forming) | H(+) + H2O + 7-cyano-7-deazaguanine + ADP + phosphate <=> NH4(+) + ATP + 7-carboxy-7-deazaguanine | intracellular | 6.3.4.20 | ECO111_0477 | -
MNXR61298_i: 6-carboxy-5,6,7,8-tetrahydropterin ammonia-lyase | H(+) + 6-carboxy-5,6,7,8-tetrahydropterin <=> NH4(+) + 7-carboxy-7-deazaguanine | intracellular | 4.3.99.3 | ECO111_3501 | -
MNXR603_i: 2-Amino-4-hydroxy-6-(erythro-1,2,3-trihydroxypropyl) dihydropteridine triphosphate phosphohydrolase (alkaline optimum) | 3 H2O + 7,8-dihydroneopterin 3'-triphosphate(4-) <=> 2 H(+) + 3 phosphate + 7,8-dihydroneopterin | intracellular | 3.1.3.1 | ECO111_0413 | -
MNXR4511_i: 2-amino-4-hydroxy-6-(erythro-1,2,3-trihydroxypropyl) dihydropteridine triphosphate lyase | H(+) + triphosphate(4-) + 6-pyruvoyl-5,6,7,8-tetrahydropterin <=> H(+) + 7,8-dihydroneopterin 3'-triphosphate(4-) | intracellular | 4.2.3.12 | ECO111_3490 or MetaCyc_GJCW_3609_MONOMER | -
MNXR19140_i: 7,8-dihydroneopterin 3'-triphosphate acetaldehyde-lyase (6-carboxy-5,6,7,8-tetrahydropterin and triphosphate-forming) | H(+) + H2O + 7,8-dihydroneopterin 3'-triphosphate(4-) <=> 2 H(+) + 6-carboxy-5,6,7,8-tetrahydropterin + triphosphate(4-) + acetaldehyde | intracellular | 4.1.2.50 | ECO111_3490 | -